One subsystem of EMBL GEMs Allisonella histaminiformans DSM 15230, a genome-scale metabolic model of Allisonella histaminiformans DSM 15230: 10 reactions and 9 genes.
The model file names no subsystems; reactions are grouped by the subsystem or pathway that their identifiers have in BiGG, VMH, KEGG or MetaCyc, so a group may be only a fragment of its pathway.

reaction | equation | compartment | EC | gene rule | PMID
Aspartate-semialdehyde dehydrogenase | L-Aspartate 4-semialdehyde + NADP+ + Phosphate <=> 4-Phospho-L-aspartate + H+ + NADPH | cytosol | 1.2.1.11 | WP_091364120.1 | -
Aspartate kinase | L-Aspartate + ATP <=> 4-Phospho-L-aspartate + ADP | cytosol | 2.7.2.4 | WP_091363409.1 | -
L-allo-threonine dehydrogenase | L-Allo-threonine + NADP+ <=> L-2-Amino-3-oxobutanoate + H+ + NADPH | cytosol | 1.1.1.381 | WP_091363951.1 | -
Dihydrodipicolinate synthase | L-Aspartate 4-semialdehyde + Pyruvate => 2,3-Dihydrodipicolinate + H+ + 2 H2O | cytosol | - | WP_091364122.1 | -
Dihydrodipicolinate reductase (NADPH) | 2,3-Dihydrodipicolinate + H+ + NADPH => NADP+ + 2,3,4,5-Tetrahydrodipicolinate | cytosol | 1.3.1.26 | WP_091364117.1 | -
Tetrahydrodipicolinate succinylase | H2O + Succinyl-CoA + 2,3,4,5-Tetrahydrodipicolinate => CoA + N-Succinyl-2-L-amino-6-oxoheptanedioate | cytosol | 2.3.1.117 | - | -
Succinyldiaminopimelate transaminase | 2-Oxoglutarate + N-Succinyl-LL-2,6-diaminoheptanedioate <=> L-Glutamate + N-Succinyl-2-L-amino-6-oxoheptanedioate | cytosol | 2.6.1.17 | WP_091362574.1 or WP_091362930.1 | -
Succinyl-diaminopimelate desuccinylase | H2O + N-Succinyl-LL-2,6-diaminoheptanedioate => LL-2,6-Diaminoheptanedioate + Succinate | cytosol | 3.5.1.18 | - | -
Diaminopimelate epimerase | LL-2,6-Diaminoheptanedioate <=> Meso-2,6-Diaminoheptanedioate | cytosol | 5.1.1.7 | WP_091364890.1 | -
Diaminopimelate decarboxylase | Meso-2,6-Diaminoheptanedioate + H+ => CO2 + L-Lysine | cytosol | 4.1.1.20 | WP_091363384.1 | -

Subsystem: Threonine and Lysine Metabolism